Pentose and glucuronate interconversions in Bifidobacterium mongoliense DSM 21395
Subsystem of AGORA 1.03 Bifidobacterium mongoliense DSM 21395, a genome-scale metabolic model of Bifidobacterium mongoliense DSM 21395. It holds 5 reactions and 6 genes.

1. L-arabinose isomerase, EC 5.3.1.4, 5.3.1.5
   L-arabinose ⇌ L-Ribulose  (cytosol)
   Genes: g.239961.CDS.1633 or g.239961.CDS.1649

2. Ribulose isomerase, irreversible
   D-ribulose → D-Arabinose  (cytosol)
   Genes: unknown gene

3. L-ribulose-phosphate 4-epimerase, EC 5.1.3.4
   L-Ribulose 5-phosphate ⇌ D-xylulose 5-phosphate(2-)  (cytosol)
   Genes: g.239961.CDS.1372 or g.239961.CDS.447

4. Rhamnulose-1-phosphate aldolase (xylulose-1-phosphate)
   L-Xylulose 1-phosphate → Dihydroxyacetone phosphate + glycolaldehyde  (cytosol)
   Genes: g.239961.CDS.518

5. xylose isomerase, EC 5.3.1.5
   aldehydo-D-xylose ⇌ D-xylulose  (cytosol)
   Genes: g.239961.CDS.1203